Unassigned in Salmonella enterica subsp enterica serovar Enteritidis str 77 2659
Subsystem of AGORA2 Salmonella enterica subsp enterica serovar Enteritidis str 77 2659, a genome-scale metabolic model of Salmonella enterica subsp enterica serovar Enteritidis str 77 2659, version 2.01. It holds 6 reactions and 11 genes.

reaction | equation | compartment | EC | gene rule | PMID
OAADC: Oxaloacetate Decarboxylase | proton + Oxaloacetate => Carbon dioxide + Pyruvate | cytosol | 1.1.1.38, 1.1.1.40, 4.1.1.-, 4.1.1.3 | (SEEE2659_RS42670 or SEEE2659_RS43665 or SEEE2659_RS33330) or (SEEE2659_RS39610 or SEEE2659_RS43660) or SEEE2659_RS36925 | -
r0318i: Propanoate:CoA ligase (AMP-forming) irreversible | ATP + proton + Propionate => Propinol adenylate + Diphosphate | cytosol | - | SEEE2659_RS30010 | -
r0220: Propinol Adenylate:Coa Ligase (AMP-Forming) Ec:6.2.1.17 Ec:6.2.1.1 | Propinol adenylate + Coenzyme A <=> AMP + proton + Propanoyl-CoA | cytosol | 6.2.1.17 | SEEE2659_RS30010 | -
r0339: ATP:(R)-Glycerate 3-Phosphotransferase Ec:2.7.1.31 | ATP + D-glycerate => 3-Phospho-D-glycerate + ADP + proton | cytosol | 2.7.1.31 | SEEE2659_RS44580 or SEEE2659_RS25510 or SEEE2659_RS35000 | -
r0422: Isocitrate:NADP+ Oxidoreductase (Decarboxylating) Ec:1.1.1.42 | Isocitrate + Nicotinamide adenine dinucleotide phosphate <=> oxalatosuccinate(3-) + proton + Nicotinamide adenine dinucleotide phosphate - reduced | cytosol | 1.1.1.42 | SEEE2659_RS41535 | -
r0082: Oxalosuccinate:NADP+ Oxidoreductase (Decarboxylating) Ec:1.1.1.42 | oxalatosuccinate(3-) + proton => 2-Oxoglutarate + Carbon dioxide | cytosol | 1.1.1.42 | SEEE2659_RS41535 | -

Genes: SEEE2659_RS42670, SEEE2659_RS43665, SEEE2659_RS33330, SEEE2659_RS39610, SEEE2659_RS43660, SEEE2659_RS36925, SEEE2659_RS41535, SEEE2659_RS30010, SEEE2659_RS44580, SEEE2659_RS25510, SEEE2659_RS35000